blankName (saracardoso/Metabolic_Models): Drug metabolism (part 1 of 4)
Organism: Homo sapiens
572 reactions and 55 genes.

1. uptake of 1-OH-midazolam-glucuronide into hepatocytes (MAR12336)
   1'-OH-midazolam-glucuronide [extracellular] => 1'-OH-midazolam-glucuronide [cytosol]
   Evidence: PMID 17498391 Closed in the default model.

2. beta oxidation of 3-S-hydroxy-pravastatin-CoA to tatranor-CoA derivative in hepatocytes, mitochondria (MAR12371), EC 1.3.99.-, 4.2.1.17, 1.1.1.211, 2.3.1.16
   2 CoA + 2 FAD + 2 H2O + 2 NAD+ + 3'-S-hydroxy-pravastatin-CoA => 2 acetyl-CoA + 2 FADH2 + 2 H+ + 2 NADH + O2 + 3'-S-hydroxy-pravastatin-tetranor-CoA  (mitochondria)
   Genes: ACADVL or HADHA or HADHB
   Evidence: PMID 1680649

3. 3HPVSTETCOAitm (MAR12897)
   3'-S-hydroxy-pravastatin-tetranor-CoA [mitochondria] <=> 3'-S-hydroxy-pravastatin-tetranor-CoA [cytosol]

4. 3HPVSTEThc (MAR12992)
   H2O + 3'-S-hydroxy-pravastatin-tetranor-CoA => CoA + H+ + 3'-S-hydroxy-pravastatin-tetranor  (cytosol)

5. efflux of 3-S-hydroxy-pravastatin-tetranor into bile (MAR12373)
   ATP [cytosol] + H2O [cytosol] + 3'-S-hydroxy-pravastatin-tetranor [cytosol] => ADP [cytosol] + H+ [cytosol] + Pi [cytosol] + 3'-S-hydroxy-pravastatin-tetranor [extracellular]
   Genes: ABCC2 or ABCB11 or ABCG2
   Evidence: PMID 16714062, 17177112 Closed in the default model.

6. exit of 3-S-hydroxy-pravastatin-tetranor into hepatic vein (MAR12374)
   3'-S-hydroxy-pravastatin-tetranor [cytosol] <=> 3'-S-hydroxy-pravastatin-tetranor [extracellular]
   Evidence: PMID 1680649, 11192473, 9804052, 16714062, 18563955

7. formation of 3-methoxy-acetaminophen in hepatocytes (MAR12386)
   SAM + 3-hydroxy-acetaminophen => H+ + SAH + 3-methoxy-acetaminophen  (cytosol)
   Evidence: PMID 6705983, 3936286, 12418493 Closed in the default model.

8. sulphation of 3-methoxy-acetaminophen in hepatocytes (MAR12836)
   PAPS + SAH + 3-methoxy-acetaminophen => PAP + SAM + sulphate-conjugate-3-methoxy-acetaminophen  (cytosol)
   Evidence: PMID 1026559, 11215692 Closed in the default model.

9. efflux of sulphate-conjugate-3-methoxy-acetaminophen into hepatic vein (MAR12837)
   ATP [cytosol] + H2O [cytosol] + sulphate-conjugate-3-methoxy-acetaminophen [cytosol] => ADP [cytosol] + H+ [cytosol] + Pi [cytosol] + sulphate-conjugate-3-methoxy-acetaminophen [extracellular]
   Evidence: PMID 1026559, 11215692 Closed in the default model.

10. 3MEACMPitr (MAR12901)
   3-methoxy-acetaminophen [cytosol] => 3-methoxy-acetaminophen [endoplasmic reticulum] Closed in the default model.

11. glucuronidation of 3-methoxy-acetaminophen in hepatocytes (MAR12728), EC 2.4.1.17
   SAH + UDP-glucuronate + 3-methoxy-acetaminophen => SAM + UDP + glucuronide-conjugate of 3-methoxy-acetaminophen  (endoplasmic reticulum)
   Genes: UGT1A6 or UGT1A9 or UGT1A1
   Evidence: PMID 1026559, 11215692 Closed in the default model.

12. efflux of 3-OH-acetaminophen into hepatic vein (MAR12388)
   ATP [cytosol] + H2O [cytosol] + 3-hydroxy-acetaminophen [cytosol] => ADP [cytosol] + H+ [cytosol] + Pi [cytosol] + 3-hydroxy-acetaminophen [extracellular]
   Evidence: PMID 1026559, 11215692 Closed in the default model.

13. oxidation of 3-alpha-iso-pravastatin to 5,6-epoxy-3-alpha-iso-pravastatin in hepatocytes (MAR12409), EC 1.14.13.-
   H+ + NADPH + O2 + 3-alpha-iso-pravastatin => H2O + NADP+ + 5,6-epoxy-3-alpha-iso-pravastatin  (endoplasmic reticulum)
   Genes: CYP3A4
   Evidence: PMID 9929499, 1680649, 9804052, 11192474 Closed in the default model.

14. 56EPPVSitr (MAR12909)
   5,6-epoxy-3-alpha-iso-pravastatin [endoplasmic reticulum] => 5,6-epoxy-3-alpha-iso-pravastatin [cytosol] Closed in the default model.

15. efflux of 5,6-epoxy-3-alpha-iso-pravastatin into bile (MAR12410)
   ATP [cytosol] + H2O [cytosol] + 5,6-epoxy-3-alpha-iso-pravastatin [cytosol] => ADP [cytosol] + H+ [cytosol] + Pi [cytosol] + 5,6-epoxy-3-alpha-iso-pravastatin [extracellular]
   Genes: ABCC2 or ABCB11 or ABCG2
   Evidence: PMID 16714062, 17177112 Closed in the default model.

16. exit of 5,6-epoxy-3-alpha-iso-pravastatin into hepatic vein (MAR12411)
   5,6-epoxy-3-alpha-iso-pravastatin [cytosol] => 5,6-epoxy-3-alpha-iso-pravastatin [extracellular]
   Evidence: PMID 1680649, 11192473, 9804052, 16714062, 18563955 Closed in the default model.

17. exit of 5-hydroxy-fluvastatin-glucuronide into hepatic vein for excretion in urine (MAR12413)
   5-hydroxy-fluvastatin-glucuronide [cytosol] => 5-hydroxy-fluvastatin-glucuronide [extracellular]
   Evidence: PMID 8104114, 11368292 Closed in the default model.

18. conversion of 6-beta-carboxy simvastatin lactone to acid form (MAR12425), EC 3.1.1.2
   H2O + 6'-beta-carboxy-simvastatin-lactone form => H+ + 6'-beta-carboxy-simvastatin-acid form  (cytosol)
   Genes: PON3
   Evidence: PMID 1976071, 9321523 Closed in the default model.

19. efflux of 6-beta-carboxy-simvastatin-acid form into bile (MAR12426)
   ATP [cytosol] + H2O [cytosol] + 6'-beta-carboxy-simvastatin-acid form [cytosol] => ADP [cytosol] + H+ [cytosol] + Pi [cytosol] + 6'-beta-carboxy-simvastatin-acid form [extracellular] Closed in the default model.

20. uptake of 6-beta-hydroxy-lovastatin by hepatocytes (MAR12433)
   6'-beta-hydroxy-lovastatin lactone form [extracellular] <=> 6'-beta-hydroxy-lovastatin lactone form [cytosol]
   Evidence: PMID 16714062, 19785645

21. conversion of lactone form of 6-beta-hydroxy-lovastatin to acid form (MAR12432), EC 3.1.1.2
   H2O + 6'-beta-hydroxy-lovastatin lactone form => H+ + 6'-beta-hydroxy-lovastatin-acid form  (cytosol)
   Genes: PON3
   Evidence: PMID 7905377

22. acid catalyzed rearrangement of 6-beta-hydroxy-lovastatin-acid form (MAR12753)
   6'-beta-hydroxy-lovastatin-acid form => 3'-hydroxy-iso-delta-4',5'-hydroxy acid form of lovastatin  (cytosol)
   Evidence: PMID 7905377

23. release of 3-hydroxy-iso-delta-4,5-hydroxy acid form of lovastatin into bile (MAR12754)
   ATP [cytosol] + H2O [cytosol] + 3'-hydroxy-iso-delta-4',5'-hydroxy acid form of lovastatin [cytosol] => ADP [cytosol] + H+ [cytosol] + Pi [cytosol] + 3'-hydroxy-iso-delta-4',5'-hydroxy acid form of lovastatin [extracellular]
   Genes: ABCB1

24. conversion of 6-beta-hydroxy-methyl simvastatin lactone to acid form (MAR12434), EC 3.1.1.2
   H2O + 6'-beta-hydroxy-methyl-simvastatin-lactone form => H+ + 6'-beta-hydroxy-methyl-simvastatin-acid form  (cytosol)
   Genes: PON3
   Evidence: PMID 1976071, 9321523 Closed in the default model.

25. efflux of 6-beta-hydroxy-methyl-simvastatin-acid into bile (MAR12435)
   ATP [cytosol] + H2O [cytosol] + 6'-beta-hydroxy-methyl-simvastatin-acid form [cytosol] => ADP [cytosol] + H+ [cytosol] + Pi [cytosol] + 6'-beta-hydroxy-methyl-simvastatin-acid form [extracellular] Closed in the default model.

26. uptake of 6-exomethylene-lovastatin by hepatocytes (MAR12442)
   6'-exomethylene-lovastatin lactone form [extracellular] <=> 6'-exomethylene-lovastatin lactone form [cytosol]
   Evidence: PMID 16714062, 19785645

27. conversion of lactone form of 6-exomethylene-lovastatin to acid form (MAR12440), EC 3.1.1.2
   H2O + 6'-exomethylene-lovastatin lactone form => H+ + 6'-exomethylene-lovastatin-acid form  (cytosol)
   Genes: PON3
   Evidence: PMID 9929499, 15772423, 1929403

28. release of 6-exomethylene-lovastatin-acid form into bile (MAR12441)
   ATP [cytosol] + H2O [cytosol] + 6'-exomethylene-lovastatin-acid form [cytosol] => ADP [cytosol] + H+ [cytosol] + Pi [cytosol] + 6'-exomethylene-lovastatin-acid form [extracellular]
   Genes: ABCB1

29. exit of 6-hydroxy-fluvastatin-glucuronide into hepatic vein for excretion in urine (MAR12445)
   6-hydroxy-fluvastatin-glucuronide [cytosol] => 6-hydroxy-fluvastatin-glucuronide [extracellular]
   Evidence: PMID 8104114, 11368292 Closed in the default model.

30. efflux of 6-hydroxy-fluvastatin into bile for excretion into faeces (MAR12447)
   ATP [cytosol] + H2O [cytosol] + 6-hydroxy-fluvastatin [cytosol] => ADP [cytosol] + H+ [cytosol] + Pi [cytosol] + 6-hydroxy-fluvastatin [extracellular] Closed in the default model.

31. oxidation of 3-alpha-iso-pravastatin to 7-hydroxy-3-alpha-iso-pravastatin in hepatocytes (MAR12457), EC 1.14.13.-
   H+ + NADPH + O2 + 3-alpha-iso-pravastatin => H2O + NADP+ + 7-hydroxy-3-alpha-iso-pravastatin  (endoplasmic reticulum)
   Genes: CYP3A4
   Evidence: PMID 9929499, 1680649, 9804052, 11192474 Closed in the default model.

32. 7HPVSitr (MAR12925)
   7-hydroxy-3-alpha-iso-pravastatin [endoplasmic reticulum] => 7-hydroxy-3-alpha-iso-pravastatin [cytosol] Closed in the default model.

33. efflux of 7-hydroxy-3-alpha-iso-pravastatin into bile (MAR12458)
   ATP [cytosol] + H2O [cytosol] + 7-hydroxy-3-alpha-iso-pravastatin [cytosol] => ADP [cytosol] + H+ [cytosol] + Pi [cytosol] + 7-hydroxy-3-alpha-iso-pravastatin [extracellular]
   Genes: ABCC2 or ABCB11 or ABCG2
   Evidence: PMID 16714062, 17177112 Closed in the default model.

34. exit of 7-hydroxy-3-alpha-iso-pravastatin into hepatic vein (MAR12459)
   7-hydroxy-3-alpha-iso-pravastatin [cytosol] => 7-hydroxy-3-alpha-iso-pravastatin [extracellular]
   Evidence: PMID 1680649, 11192473, 9804052, 16714062, 18563955 Closed in the default model.

35. uptake of allopurinol by the enterocytes (MAR12460)
   H+ [extracellular] + allopurinol [extracellular] => H+ [cytosol] + allopurinol [cytosol]
   Genes: SLC28A3
   Evidence: PMID 17655371 Closed in the default model.

36. oxidation of allopurinol to oxypurinol in hepatocytes (MAR12472), EC 1.17.3.2, 1.2.3.1
   H2O + O2 + allopurinol => H2O2 + oxypurinol  (cytosol)
   Genes: AOX1 or XDH
   Evidence: PMID 17655371

37. conjugation of oxypurinol to oxypurinol-1-riboside (MAR12802)
   oxypurinol + udp-ribose => H+ + UDP + oxypurinol-1-riboside  (cytosol)
   Evidence: PMID 17655371 Closed in the default model.

38. release of oxypurinol-1-riboside into hepatic vein (MAR12804)
   oxypurinol-1-riboside [cytosol] => oxypurinol-1-riboside [extracellular]
   Evidence: PMID 17655371 Closed in the default model.

39. conjugation of oxypurinol to oxypurinol-7-riboside (MAR12803)
   oxypurinol + udp-ribose => H+ + UDP + oxypurinol-7-riboside  (cytosol)
   Evidence: PMID 17655371 Closed in the default model.

40. release of oxypurinol-7-riboside into hepatic vein (MAR12805)
   oxypurinol-7-riboside [cytosol] => oxypurinol-7-riboside [extracellular]
   Evidence: PMID 17655371 Closed in the default model.

41. release of oxypurinol into portal blood (MAR12807)
   H+ [cytosol] + oxypurinol [cytosol] <=> H+ [extracellular] + oxypurinol [extracellular]
   Evidence: PMID 17655371

42. uptake of oxypurinol by hepatocytes (MAR12806)
   oxypurinol [extracellular] => oxypurinol [cytosol]
   Genes: SLC22A7
   Evidence: PMID 17655371 Closed in the default model.

43. uptake of allopurinol by the hepatocytes (MAR12473)
   allopurinol [extracellular] <=> allopurinol [cytosol]
   Genes: SLC22A7
   Evidence: PMID 17655371

44. uptake of allopurinol by the enterocytes (MAR12471)
   Na+ [extracellular] + allopurinol [extracellular] => Na+ [cytosol] + allopurinol [cytosol]
   Genes: SLC28A2 or SLC28A1 or SLC28A3
   Evidence: PMID 14625347, 17722647 Closed in the default model.

45. efflux of AM1Ac-cyclosporine into hepatic vein (MAR12480)
   AM1Ac (cyclosporine) [cytosol] => AM1Ac (cyclosporine) [extracellular]
   Evidence: PMID 1788988, 8361996, 8595701, 3276417 Closed in the default model.

46. efflux of AM1c-glucuronide into bile (MAR12496)
   ATP [cytosol] + H2O [cytosol] + AM1c-glucuronide (cyclosporine) [cytosol] => ADP [cytosol] + H+ [cytosol] + Pi [cytosol] + AM1c-glucuronide (cyclosporine) [extracellular]
   Evidence: PMID 8361996, 8595701, 3276417, 1788988 Closed in the default model.

47. release of S-carboxy ibuprofen glucuronide into hepatic vein (MAR12526)
   S-carboxy ibuprofen glucuronide [cytosol] => S-carboxy ibuprofen glucuronide [extracellular]
   Evidence: PMID 9515184 Closed in the default model.

48. de-lactonization of cerivastatin-M31 to cerivastatin-M23 in hepatocytes (MAR12561)
   H+ + H2O + SAH + cerivastatin-M31 => SAM + cerivastatin-M23  (cytosol)
   Evidence: PMID 9172950, 11950779, 15801541 Closed in the default model.

49. efflux of cerivastatin-M23 into bile (MAR12545)
   ATP [cytosol] + H2O [cytosol] + cerivastatin-M23 [cytosol] => ADP [cytosol] + H+ [cytosol] + Pi [cytosol] + cerivastatin-M23 [extracellular]
   Genes: ABCG2 Closed in the default model.

50. exit of cerivastatin-M23 into hepatic vein (MAR12546)
   cerivastatin-M23 [cytosol] => cerivastatin-M23 [extracellular]
   Evidence: PMID 10976657 Closed in the default model.

51. exit of deoxy-fluvastatin-dinor into hepatic vein for excretion in urine (MAR12563)
   deoxy-fluvastatin-dinor [cytosol] => deoxy-fluvastatin-dinor [extracellular]
   Evidence: PMID 8104114, 11368292 Closed in the default model.

52. efflux of N-desisopropyl-fluvastatin into bile for excretion into faeces (MAR12565)
   ATP [cytosol] + H2O [cytosol] + N-desisopropyl-fluvastatin [cytosol] => ADP [cytosol] + H+ [cytosol] + Pi [cytosol] + N-desisopropyl-fluvastatin [extracellular] Closed in the default model.

53. efflux of 31-O-Desmethyl,19-Hydroxy,37, 39-Epoxy-tacrolimus into bile (MAR12573)
   ATP [cytosol] + H2O [cytosol] + 31-O-Desmethyl,19-Hydroxy,37, 39-Epoxy-tacrolimus [cytosol] => ADP [cytosol] + H+ [cytosol] + Pi [cytosol] + 31-O-Desmethyl,19-Hydroxy,37, 39-Epoxy-tacrolimus [extracellular]
   Evidence: PMID 10348790, 17965516, 12190331, 7534100 Closed in the default model.

54. exit of 31-O-Desmethyl,19-Hydroxy,37, 39-Epoxy-tacrolimus into hepatic vein (MAR12574)
   31-O-Desmethyl,19-Hydroxy,37, 39-Epoxy-tacrolimus [cytosol] => 31-O-Desmethyl,19-Hydroxy,37, 39-Epoxy-tacrolimus [extracellular]
   Evidence: PMID 10348790, 17965516, 12190331, 7534100 Closed in the default model.

55. exit of des-isopropyl-dihydro-fluvastatin-tetranor-glucuronide into hepatic vein for excretion in urine (MAR12722)
   des-isopropyl-dihydro-fluvastatin-tetranor-glucuronide [cytosol] => des-isopropyl-dihydro-fluvastatin-tetranor-glucuronide [extracellular]
   Evidence: PMID 8104114, 11368292 Closed in the default model.

56. exit of des-isopropyl-dihydro-fluvastatin-tetranor into hepatic vein for excretion in urine (MAR12723)
   des-isopropyl-dihydro-fluvastatin-tetranor [cytosol] => des-isopropyl-dihydro-fluvastatin-tetranor [extracellular]
   Evidence: PMID 8104114, 11368292 Closed in the default model.

57. efflux of glucuronide-conjugate of 3-methoxy-acetaminophen into hepatic vein (MAR12729)
   ATP [cytosol] + H2O [cytosol] + glucuronide-conjugate of 3-methoxy-acetaminophen [cytosol] => ADP [cytosol] + H+ [cytosol] + Pi [cytosol] + glucuronide-conjugate of 3-methoxy-acetaminophen [extracellular]
   Evidence: PMID 1026559, 11215692 Closed in the default model.

58. efflux of glucuronide-thiomethyl-acetaminophen conjugate into hepatic vein (MAR12733)
   ATP [cytosol] + H2O [cytosol] + glucuronide-thiomethyl-acetaminophen conjugate [cytosol] => ADP [cytosol] + H+ [cytosol] + Pi [cytosol] + glucuronide-thiomethyl-acetaminophen conjugate [extracellular]
   Evidence: PMID 1026559, 11215692 Closed in the default model.

59. uptake of ibuprofen-R into hepatocytes (MAR12742)
   urate [cytosol] + ibuprofen-R [extracellular] <=> urate [extracellular] + ibuprofen-R [cytosol]
   Evidence: PMID 9918568, 21389119, 10462545, 18309312, 12883891

60. thioesterification of ibuprofen_R in hepatocytes (MAR12737), EC 6.2.1.3
   ATP + CoA + ibuprofen-R => AMP + PPi + ibuprofen-CoA-R form  (cytosol)
   Genes: ACSL1
   Evidence: PMID 10725307, 1859831, 8381432, 18988084

61. chiral conversion of R to S form of iburpofen in hepatocytes (MAR12741), EC 5.1.99.4
   ibuprofen-CoA-R form <=> ibuprofen-CoA-S form  (cytosol)
   Genes: AMACR
   Evidence: PMID 8381432, 19949916

62. hydrolysis of ibuprofen-CoA in hepatocytes (MAR12744), EC 3.1.2.2, 3.1.2.27, 3.1.2.-
   H2O + ibuprofen-CoA-S form => CoA + H+ + ibuprofen-S  (cytosol)
   Genes: ACOT8 or ACOT2 or ACOT11 or ACOT4
   Evidence: PMID 9299485 Closed in the default model.

63. biliary excretion of ibuprofen from hepatocytes (MAR12750)
   ATP [cytosol] + H2O [cytosol] + ibuprofen-S [cytosol] => ADP [cytosol] + H+ [cytosol] + Pi [cytosol] + ibuprofen-S [extracellular]
   Evidence: PMID 20032540 Closed in the default model.

64. uptake of ibuprofen-S into hepatocytes (MAR12751)
   urate [cytosol] + ibuprofen-S [extracellular] => urate [extracellular] + ibuprofen-S [cytosol]
   Evidence: PMID 9918568, 21389119, 10462545, 18309312, 12883891 Closed in the default model.

65. IBUP_Sitr (MAR12956)
   ibuprofen-S [cytosol] => ibuprofen-S [endoplasmic reticulum] Closed in the default model.

66. glucuronidation of ibuprofen in hepatocytes (MAR12736), EC 2.4.1.17
   UDP-glucuronate + ibuprofen-S => UDP + ibuprofen acyl glucuronide  (endoplasmic reticulum)
   Genes: UGT2B7 or UGT1A9 or UGT1A3
   Evidence: PMID 21862693, 11154740, 10836148, 20926620 Closed in the default model.

67. IBUPGLUCitr (MAR12957)
   ibuprofen acyl glucuronide [endoplasmic reticulum] => ibuprofen acyl glucuronide [cytosol] Closed in the default model.

68. release of iboprofen acyl glucuronides into the portal blood (MAR12735)
   ATP [cytosol] + H2O [cytosol] + ibuprofen acyl glucuronide [cytosol] => ADP [cytosol] + H+ [cytosol] + Pi [cytosol] + ibuprofen acyl glucuronide [extracellular]
   Evidence: PMID 19889793 Closed in the default model.

69. uptake of ibuprofen acyl glucuronide into hepatocytes (MAR12734)
   ibuprofen acyl glucuronide [extracellular] => ibuprofen acyl glucuronide [cytosol] Closed in the default model.

70. oxidation of S-ibuprofen to 1-hydroxy ibuprofen (MAR12746), EC 1.14.13.-
   H+ + NADPH + O2 + ibuprofen-S => H2O + NADP+ + 1-hydroxy S-ibuprofen  (endoplasmic reticulum)
   Genes: CYP2C9
   Evidence: PMID 12296989 Closed in the default model.

71. glucuronidation of 1-hydroxy ibuprofen (MAR12333), EC 2.4.1.17
   UDP-glucuronate + 1-hydroxy S-ibuprofen => UDP + 1-hydroxy S-ibuprofen-glucuronide  (endoplasmic reticulum)
   Genes: UGT2B7 or UGT1A9 or UGT1A3
   Evidence: PMID 9515184 Closed in the default model.

72. 1HIBUPGLUitr (MAR12882)
   1-hydroxy S-ibuprofen-glucuronide [endoplasmic reticulum] => 1-hydroxy S-ibuprofen-glucuronide [cytosol] Closed in the default model.

73. release of 1-hydroxy S-ibuprofen-glucuronide into hepatic vein (MAR12332)
   1-hydroxy S-ibuprofen-glucuronide [cytosol] => 1-hydroxy S-ibuprofen-glucuronide [extracellular]
   Evidence: PMID 9515184 Closed in the default model.

74. 1HIBUP_Sitr (MAR12881)
   1-hydroxy S-ibuprofen [endoplasmic reticulum] => 1-hydroxy S-ibuprofen [cytosol] Closed in the default model.

75. release of 1-hydroxy-ibuprofen into hepatic vein (MAR12334)
   1-hydroxy S-ibuprofen [cytosol] => 1-hydroxy S-ibuprofen [extracellular]
   Evidence: PMID 9515184 Closed in the default model.

76. oxidation of S-ibuprofen to 2-hydroxy-ibuprofen in heaptocytes (MAR12747), EC 1.14.13.-, 1.14.14.1
   H+ + NADPH + O2 + ibuprofen-S => H2O + NADP+ + 2-hydroxy-S-ibuprofen  (endoplasmic reticulum)
   Genes: CYP2C9 or CYP2C8 or CYP3A4 or CYP2C19
   Evidence: PMID 9296349, 12296989, 18787056 Closed in the default model.

77. glucuronidation of S-2-hydroxy ibuprofen (MAR12355), EC 2.4.1.17
   UDP-glucuronate + 2-hydroxy-S-ibuprofen => UDP + 2-hydroxy S-ibuprofen-glucuronide  (endoplasmic reticulum)
   Genes: UGT2B7 or UGT1A9 or UGT1A3
   Evidence: PMID 9515184 Closed in the default model.

78. 2HIBUPGLUC_Sitr (MAR12888)
   2-hydroxy S-ibuprofen-glucuronide [endoplasmic reticulum] => 2-hydroxy S-ibuprofen-glucuronide [cytosol] Closed in the default model.

79. release of 2-hydroxy S-ibuprofen-glucuronide into hepatic vein (MAR12353)
   2-hydroxy S-ibuprofen-glucuronide [cytosol] => 2-hydroxy S-ibuprofen-glucuronide [extracellular]
   Evidence: PMID 9515184 Closed in the default model.

80. 2HIBUP_Sitr (MAR12887)
   2-hydroxy-S-ibuprofen [endoplasmic reticulum] => 2-hydroxy-S-ibuprofen [cytosol] Closed in the default model.

81. release of S-2-hydroxy-ibuprofen into hepatic vein (MAR12356)
   2-hydroxy-S-ibuprofen [cytosol] => 2-hydroxy-S-ibuprofen [extracellular]
   Evidence: PMID 9515184 Closed in the default model.

82. oxidation of S-ibuprofen to 3-hydroxy-ibuprofen in heaptocytes (MAR12748), EC 1.14.13.-, 1.14.14.1
   H+ + NADPH + O2 + ibuprofen-S => H2O + NADP+ + 3-hydroxy S-ibuprofen  (endoplasmic reticulum)
   Genes: CYP2C9 or CYP2C8 or CYP3A4 or CYP2C19
   Evidence: PMID 9296349, 18787056 Closed in the default model.

83. glucuronidation of S-3-hydroxy ibuprofen (MAR12367), EC 2.4.1.17
   UDP-glucuronate + 3-hydroxy S-ibuprofen => UDP + 3-hydroxy S-ibuprofen-glucuronide  (endoplasmic reticulum)
   Genes: UGT2B7 or UGT1A9 or UGT1A3
   Evidence: PMID 9515184 Closed in the default model.

84. 3HIBUPGLUC_Sitr (MAR12892)
   3-hydroxy S-ibuprofen-glucuronide [endoplasmic reticulum] => 3-hydroxy S-ibuprofen-glucuronide [cytosol] Closed in the default model.

85. release of 3-hydroxy S-ibuprofen-glucuronide into hepatic vein (MAR12365)
   3-hydroxy S-ibuprofen-glucuronide [cytosol] => 3-hydroxy S-ibuprofen-glucuronide [extracellular]
   Evidence: PMID 9515184 Closed in the default model.

86. 3HIBUP_Sitr (MAR13022)
   3-hydroxy S-ibuprofen [endoplasmic reticulum] => 3-hydroxy S-ibuprofen [cytosol] Closed in the default model.

87. release of S-3-hydroxy-ibuprofen into hepatic vein (MAR12368)
   3-hydroxy S-ibuprofen [cytosol] => 3-hydroxy S-ibuprofen [extracellular]
   Evidence: PMID 9515184 Closed in the default model.

88. oxidation of S-3-hydroxy ibuprofen to S-carboxy ibuprofen (MAR12749), EC 1.14.13.-
   O2 + 3-hydroxy S-ibuprofen => H+ + H2O + S-carboxy ibuprofen  (cytosol)
   Genes: CYP2C9
   Evidence: PMID 9515184, 12296989, 9296349 Closed in the default model.

89. release of S-carboxy ibuprofen into hepatic vein (MAR12529)
   S-carboxy ibuprofen [cytosol] => S-carboxy ibuprofen [extracellular]
   Evidence: PMID 9515184 Closed in the default model.

90. CARIBUP_Sitr (MAR12936)
   S-carboxy ibuprofen [cytosol] => S-carboxy ibuprofen [endoplasmic reticulum] Closed in the default model.

91. glucuronidation of S-carboxy ibuprofen (MAR12528), EC 2.4.1.17
   UDP-glucuronate + S-carboxy ibuprofen => UDP + S-carboxy ibuprofen glucuronide  (endoplasmic reticulum)
   Genes: UGT2B7 or UGT1A9 or UGT1A3
   Evidence: PMID 9515184 Closed in the default model.

92. passive diffusion of ibuprofen_S (MAR12752)
   ibuprofen-S [extracellular] => ibuprofen-S [cytosol]
   Evidence: PMID 20726987 Closed in the default model.

93. taurine conjugation of S-ibuprofen (MAR12745)
   taurine + ibuprofen-CoA-S form => CoA + H+ + taurine conjugate of S-ibuprofen  (cytosol)

94. release of taurine conjugate of S-ibuprofen into hepatic vein (MAR12853)
   taurine conjugate of S-ibuprofen [cytosol] <=> taurine conjugate of S-ibuprofen [extracellular]
   Evidence: PMID 9515184

95. passive diffusion of ibuprofen_R (MAR12743)
   ibuprofen-R [extracellular] <=> ibuprofen-R [cytosol]
   Evidence: PMID 20726987

96. IBUP_Ritr (MAR12955)
   ibuprofen-R [cytosol] => ibuprofen-R [endoplasmic reticulum] Closed in the default model.

97. oxidation of R-ibuprofen to 2-hydroxy-ibuprofen in heaptocytes (MAR12738), EC 1.14.13.-, 1.14.14.1
   H+ + NADPH + O2 + ibuprofen-R => H2O + NADP+ + 2-hydroxy-R-ibuprofen  (endoplasmic reticulum)
   Genes: CYP2C9 or CYP2C8 or CYP3A4 or CYP2C19
   Evidence: PMID 9296349, 18787056 Closed in the default model.

98. 2HIBUP_Ritr (MAR12886)
   2-hydroxy-R-ibuprofen [endoplasmic reticulum] => 2-hydroxy-R-ibuprofen [cytosol] Closed in the default model.

99. release of R-2-hydroxy-ibuprofen into hepatic vein (MAR12354)
   2-hydroxy-R-ibuprofen [cytosol] => 2-hydroxy-R-ibuprofen [extracellular]
   Evidence: PMID 9515184 Closed in the default model.

100. oxidation of R-ibuprofen to 3-hydroxy-ibuprofen in heaptocytes (MAR12739), EC 1.14.13.-, 1.14.14.1
   H+ + NADPH + O2 + ibuprofen-R => H2O + NADP+ + 3-hydroxy R-ibuprofen  (endoplasmic reticulum)
   Genes: CYP2C9 or CYP2C8 or CYP3A4 or CYP2C19
   Evidence: PMID 9296349, 18787056 Closed in the default model.

101. 3HIBUP_Ritr (MAR12891)
   3-hydroxy R-ibuprofen [endoplasmic reticulum] => 3-hydroxy R-ibuprofen [cytosol] Closed in the default model.

102. release of R-3-hydroxy-ibuprofen into hepatic vein (MAR12366)
   3-hydroxy R-ibuprofen [cytosol] => 3-hydroxy R-ibuprofen [extracellular]
   Evidence: PMID 9515184 Closed in the default model.

103. oxidation of R-3-hydroxy ibuprofen to R-carboxy ibuprofen (MAR12740), EC 1.14.13.-
   O2 + 3-hydroxy R-ibuprofen => H+ + H2O + R-carboxy ibuprofen  (cytosol)
   Genes: CYP2C9
   Evidence: PMID 9515184, 12296989, 9296349 Closed in the default model.

104. release of R-carboxy ibuprofen into hepatic vein (MAR12527)
   R-carboxy ibuprofen [cytosol] => R-carboxy ibuprofen [extracellular]
   Evidence: PMID 9515184 Closed in the default model.

105. uptake of Losartan-E3174 into hepatocytes via diffusion (MAR12755)
   Losartan-E3174/ losartan-M6 [extracellular] => Losartan-E3174/ losartan-M6 [cytosol]
   Evidence: PMID 16029066 Closed in the default model.

106. efflux of Losartan-N1-glucuronide into hepatic vein (MAR12759)
   Losartan-N1-glucuronide [cytosol] => Losartan-N1-glucuronide [extracellular]
   Evidence: PMID 9918907, 16029066, 9518174, 1352222 Closed in the default model.

107. efflux of Losartan-M1 into hepatic vein (MAR12762)
   Losartan-M1 [cytosol] => Losartan-M1 [extracellular]
   Evidence: PMID 9918907, 16029066, 9518174, 1352222 Closed in the default model.

108. efflux of Losartan-M2 into hepatic vein (MAR12764)
   Losartan-M2 [cytosol] => Losartan-M2 [extracellular]
   Evidence: PMID 9918907, 16029066, 9518174, 1352222 Closed in the default model.

109. efflux of Losartan-M4 (glucuronide derivative) into hepatic vein (MAR12766)
   Losartan-M4 (glucuronide derivative) [cytosol] => Losartan-M4 (glucuronide derivative) [extracellular]
   Evidence: PMID 9918907, 16029066, 9518174, 1352222 Closed in the default model.

110. efflux of Losartan-M5 into hepatic vein (MAR12768)
   Losartan-M5 [cytosol] => Losartan-M5 [extracellular]
   Evidence: PMID 9918907, 16029066, 9518174, 1352222 Closed in the default model.

111. uptake of Losartan-N2-glucuronide / Losartan-M7 into hepatocytes via diffusion (MAR12769)
   Losartan-N2-glucuronide / Losartan-M7 [extracellular] => Losartan-N2-glucuronide / Losartan-M7 [cytosol]
   Evidence: PMID 16029066 Closed in the default model.

112. efflux of N-desmethyl-rosuvastatin into bile (MAR12793)
   ATP [cytosol] + H2O [cytosol] + N-desmethyl-rosuvastatin [cytosol] => ADP [cytosol] + H+ [cytosol] + Pi [cytosol] + N-desmethyl-rosuvastatin [extracellular]
   Genes: ABCG2 Closed in the default model.

113. oxidation of nifepine to nitropyridine metabolite in hepatocytes (MAR12801)
   NADP+ + nifedipine => H+ + NADPH + Nitropyridine metabolite of nifedipine  (cytosol)
   Evidence: PMID 3203042, 12814972, 3609112 Closed in the default model.

114. exit of nitropyridine metabolite of nifedipine into portal vein (MAR12799)
   Nitropyridine metabolite of nifedipine [cytosol] => Nitropyridine metabolite of nifedipine [extracellular]
   Evidence: PMID 3203042 Closed in the default model.

115. NFDNPYitr (MAR12971)
   Nitropyridine metabolite of nifedipine [cytosol] => Nitropyridine metabolite of nifedipine [endoplasmic reticulum] Closed in the default model.

116. demethylation of nitropyridine metabolite of nifedipine in hepatocytes (MAR12796)
   SAH + Nitropyridine metabolite of nifedipine => SAM + acid metabolite of nifedipine  (endoplasmic reticulum)
   Evidence: PMID 3203042, 12814972, 3609112 Closed in the default model.

117. oxidation of acid metabolite of nifedipine in hepatocytes (MAR12794), EC 1.14.13.-, 1.14.14.1
   H+ + NADPH + O2 + acid metabolite of nifedipine => H2O + NADP+ + hydroxy metabolite of nifedipine  (endoplasmic reticulum)
   Genes: CYP3A5 or CYP3A4
   Evidence: PMID 3203042, 12814972, 3609112 Closed in the default model.

118. NFDOHitr (MAR12972)
   hydroxy metabolite of nifedipine [endoplasmic reticulum] => hydroxy metabolite of nifedipine [cytosol] Closed in the default model.

119. lactonization of hydroxy metabolite of nifedipine in hepatocytes (MAR12797)
   H+ + hydroxy metabolite of nifedipine => H2O + lactone form of nifedipine  (cytosol)
   Evidence: PMID 3203042, 12814972, 3609112 Closed in the default model.

120. exit of lactone form of nifedipine into portal vein (MAR12798)
   lactone form of nifedipine [cytosol] => lactone form of nifedipine [extracellular]
   Evidence: PMID 3203042 Closed in the default model.

121. exit of hydroxy metabolite of nifedipine into portal vein (MAR12800)
   hydroxy metabolite of nifedipine [cytosol] => hydroxy metabolite of nifedipine [extracellular]
   Evidence: PMID 3203042 Closed in the default model.

122. NFDACitr (MAR12999)
   acid metabolite of nifedipine [endoplasmic reticulum] => acid metabolite of nifedipine [cytosol] Closed in the default model.

123. exit of acid metabolite of nifedipine into portal vein (MAR12795)
   acid metabolite of nifedipine [cytosol] => acid metabolite of nifedipine [extracellular]
   Evidence: PMID 3203042 Closed in the default model.

124. efflux of pitavastatin-M3 into bile (MAR12816)
   ATP [cytosol] + H2O [cytosol] + pitavastatin-M3 [cytosol] => ADP [cytosol] + H+ [cytosol] + Pi [cytosol] + pitavastatin-M3 [extracellular]
   Genes: ABCG2 Closed in the default model.

125. efflux of rosuvastatin-5S-lactone into bile (MAR12831)
   ATP [cytosol] + H2O [cytosol] + rosuvastatin-5S-lactone [cytosol] => ADP [cytosol] + H+ [cytosol] + Pi [cytosol] + rosuvastatin-5S-lactone [extracellular]
   Genes: ABCG2 Closed in the default model.

126. conversion of lactone to open acid form of rosuvastatin (MAR12832), EC 3.1.1.81
   2 H2O + rosuvastatin-5S-lactone => 2 H+ + rosuvastatin  (cytosol)
   Genes: PON3
   Evidence: PMID 14693307, 11256847, 22108655, 11950779, 15801541 Closed in the default model.

127. efflux of rosuvastatin by BCRP from the enterocytes into lumen (MAR12828)
   ATP [cytosol] + H2O [cytosol] + rosuvastatin [cytosol] => ADP [cytosol] + H+ [cytosol] + Pi [cytosol] + rosuvastatin [extracellular]
   Genes: ABCG2 Closed in the default model.

128. uptake of rosuvastatin by enterocytes (MAR12835)
   HCO3- [cytosol] + rosuvastatin [extracellular] => HCO3- [extracellular] + rosuvastatin [cytosol]
   Genes: SLCO1A2 or SLCO2B1 Closed in the default model.

129. exit of rosuvastatin into hepatic vein (MAR12834)
   rosuvastatin [cytosol] => rosuvastatin [extracellular]
   Evidence: PMID 11256847, 14693307 Closed in the default model.

130. RSVitr (MAR13018)
   rosuvastatin [cytosol] => rosuvastatin [endoplasmic reticulum] Closed in the default model.

131. demethylation of rosuvastatin in hepatocytes (MAR12792), EC 1.14.13.-
   H+ + NADPH + O2 + 2 SAH + rosuvastatin => H2O2 + NADP+ + 2 SAM + N-desmethyl-rosuvastatin  (endoplasmic reticulum)
   Genes: CYP2C9 or CYP2C19
   Evidence: PMID 14693307, 11256847, 22108655 Closed in the default model.

132. glucuronidation of rosuvastatin in hepatocytes (MAR12829)
   2 UDP-glucuronate + rosuvastatin => 2 UDP + rosuvastatin-glucuronide  (endoplasmic reticulum)
   Evidence: PMID 14693307, 11256847, 22108655 Closed in the default model.

133. spontaneous conversion to rosuvastatin-5S-lactone in hepatocytes (MAR12830)
   rosuvastatin-glucuronide => 2 glucuronate + rosuvastatin-5S-lactone  (endoplasmic reticulum)
   Evidence: PMID 14693307, 11256847, 22108655, 11950779, 15801541 Closed in the default model.

134. beta-glucuronidase of rosuvastatin-glucuronide in hepatocytes (MAR12833)
   2 H2O + rosuvastatin-glucuronide => 2 glucuronate + 2 H+ + rosuvastatin  (endoplasmic reticulum)
   Evidence: PMID 14693307, 11256847, 22108655, 11950779, 15801541 Closed in the default model.

135. efflux of thiomethyl-sulphoxide-acetaminophen-glucuronide into hepatic vein (MAR12872)
   ATP [cytosol] + H2O [cytosol] + thiomethyl-sulphoxide-acetaminophen-glucuronide [cytosol] => ADP [cytosol] + H+ [cytosol] + Pi [cytosol] + thiomethyl-sulphoxide-acetaminophen-glucuronide [extracellular]
   Evidence: PMID 1026559, 11215692 Closed in the default model.

136. 3HPVSCOAitm (MAR12895)
   3'-S-hydroxy-pravastatin-CoA [mitochondria] <=> 3'-S-hydroxy-pravastatin-CoA [cytosol]

137. 3HPVSCOAitx (MAR12896)
   3'-S-hydroxy-pravastatin-CoA [cytosol] => 3'-S-hydroxy-pravastatin-CoA [peroxisome] Closed in the default model.

138. beta oxidation of 3-S-hydroxy-pravastatin-CoA to tetranor-CoA in hepatocytes, peroxisomes (MAR12372), EC 1.3.3.6, 4.2.1.17, 1.1.1.35, 2.3.1.16
   2 CoA + 2 H2O + 2 NAD+ + O2 + 3'-S-hydroxy-pravastatin-CoA => 2 acetyl-CoA + 2 H+ + 2 H2O2 + 2 NADH + 3'-S-hydroxy-pravastatin-tetranor-CoA  (peroxisome)
   Genes: ACAA1 or EHHADH or HSD17B4 or ACOX1
   Evidence: PMID 1680649 Closed in the default model.

139. 3HPVSTETCOAitx (MAR12898)
   3'-S-hydroxy-pravastatin-tetranor-CoA [peroxisome] => 3'-S-hydroxy-pravastatin-tetranor-CoA [cytosol] Closed in the default model.

140. 3ISPVSitr (MAR12900)
   3-alpha-iso-pravastatin [endoplasmic reticulum] => 3-alpha-iso-pravastatin [cytosol] Closed in the default model.

141. efflux of 3-alpha-iso-pravastatin into bile (MAR12383)
   ATP [cytosol] + H2O [cytosol] + 3-alpha-iso-pravastatin [cytosol] => ADP [cytosol] + H+ [cytosol] + Pi [cytosol] + 3-alpha-iso-pravastatin [extracellular]
   Genes: ABCC2 or ABCB11 or ABCG2
   Evidence: PMID 16714062, 17177112 Closed in the default model.

142. uptake of 3-alpha-iso-pravastatin by hepatocytes (MAR12385)
   HCO3- [cytosol] + 3-alpha-iso-pravastatin [extracellular] => HCO3- [extracellular] + 3-alpha-iso-pravastatin [cytosol]
   Genes: SLCO1B1 or SLCO2B1
   Evidence: PMID 17177112 Closed in the default model.

143. 3-alpha-iso-pravastatin exit into portal blood (MAR12384)
   3-alpha-iso-pravastatin [cytosol] => 3-alpha-iso-pravastatin [extracellular]
   Evidence: PMID 11192473 Closed in the default model.

144. 3OHACMPitr (MAR12902)
   3-hydroxy-acetaminophen [cytosol] => 3-hydroxy-acetaminophen [endoplasmic reticulum] Closed in the default model.

145. 5OHFVSGLUitr (MAR12911)
   5-hydroxy-fluvastatin-glucuronide [cytosol] => 5-hydroxy-fluvastatin-glucuronide [endoplasmic reticulum] Closed in the default model.